2,4-dichlorotoluene degradation in an organism or community that the file does not name
Subsystem of metaCyc (sthiele/pyasp), a genome-scale metabolic model of an organism or community that the file does not name. It holds 8 reactions.
The model file names no subsystems; reactions are grouped by the subsystem or pathway that their identifiers have in BiGG, VMH, KEGG or MetaCyc, so a group may be only a fragment of its pathway.

1. RXN-10090
   2,4-dichlorotoluene: C7H6Cl2 + oxygen: O2 + NADH: C21H27N7O14P2 + H+: H <-> 2,4-dichlorotoluene dihydrodiol: C7H8O2Cl2 + NAD+: C21H26N7O14P2  (CCO-CYTOSOL)

2. RXN-10093
   2,4-dichlorotoluene dihydrodiol: C7H8O2Cl2 + NAD+: C21H26N7O14P2 <-> 4,6-dichloro-3-methylcatechol: C7H6O2Cl2 + NADH: C21H27N7O14P2 + H+: H  (CCO-CYTOSOL)

3. 4,6-dichloro-3-methylcatechol dioxygenase (RXN-10096)
   4,6-dichloro-3-methylcatechol: C7H6O2Cl2 + oxygen: O2 <-> 3,5-dichloro-2-methyl-muconate: C7H4O4Cl2 + 2 H+: H  (CCO-CYTOSOL)

4. RXN-10099
   H+: H + 3,5-dichloro-2-methyl-muconate: C7H4O4Cl2 <-> 3,5-dichloro-2-methyl-muconolactone: C7H5O4Cl2  (CCO-CYTOSOL)

5. RXN-10101
   3,5-dichloro-2-methyl-muconolactone: C7H5O4Cl2 + H+: H <-> 3-chloro-2-methyl-dienelactone: C7H6O4Cl + chloride: Cl  (CCO-CYTOSOL)

6. RXN-10100
   3,5-dichloro-2-methyl-muconate: C7H4O4Cl2 <-> 2-chloro-5-methyl-dienelactone: C7H4O4Cl + chloride: Cl  (CCO-CYTOSOL)

7. RXN-10106
   2-chloro-5-methyl-dienelactone: C7H4O4Cl + H2O: H2O <-> 2-chloro-5-methyl-maleylacetate: C7H5O5Cl + H+: H  (CCO-CYTOSOL)

8. RXN-10107
   3-chloro-2-methyl-dienelactone: C7H6O4Cl + H2O: H2O <-> 3-chloro-2-methyl-maleylacetate: C7H5O5Cl + 3 H+: H  (CCO-CYTOSOL)